Tryptophan metabolism in Fusobacterium mortiferum ATCC 9817
Subsystem of 469616.30 (emmamglass/PATHGENN), a genome-scale metabolic model of Fusobacterium mortiferum ATCC 9817. It holds 3 reactions and 6 genes.
The model file names no subsystems; reactions are grouped by the subsystem or pathway that their identifiers have in BiGG, VMH, KEGG or MetaCyc, so a group may be only a fragment of its pathway.
The model names genes by KEGG entries, such as fmo:C4N19_10815. These are probably homologs, not this organism's own genes.

- 3-Indoleacetonitrile + 2 H2O <-> Indoleacetate + NH3 in the cytosol. 3-Indoleacetonitrile aminohydrolase (EC 3.5.5.1), encoded by fmo:C4N19_10815.
- Indole-3-acetamide + H2O -> NH3 + Indoleacetate in the cytosol. Indole Acetamide Hydrolase (EC 3.5.1.4), encoded by lagg:B0E33_10030 or lte:JMUB4039_0027 or mmw:Mmwyl1_0451 or fmo:C4N19_03795.
- o-Aminomuconate + H2O -> 4-Oxalocrotonate + NH3 in the cytosol. 2-Aminomuconate Aminohydrolase (EC 3.5.99.5), encoded by sufl:FIL70_14010.

Genes: fmo:C4N19_10815, lagg:B0E33_10030, lte:JMUB4039_0027, mmw:Mmwyl1_0451, fmo:C4N19_03795, sufl:FIL70_14010